Model_Night (LucianaMartins26/DielModels): Reactions with no subsystem (part 2 of 8)
Organism: Arabidopsis thaliana
1455 reactions.

170. galactoside 2-alpha-L-fucosyltransferase / xyloglucan alpha-(1,2)-fucosyltransferase (FUT1) (FT1) (R06035_c_Night)
   nLc6Cer Night + GDP-L-fucose Night <=> VI2Fuc-nLc6 Night + GDP Night  (cytosol Night)

171. galactoside 2-alpha-L-fucosyltransferase / xyloglucan alpha-(1,2)-fucosyltransferase (FUT1) (FT1) (R06041_c_Night)
   G00073 Night + GDP-L-fucose Night <=> G00074 Night + GDP Night  (cytosol Night)

172. galactoside 2-alpha-L-fucosyltransferase / xyloglucan alpha-(1,2)-fucosyltransferase (FUT1) (FT1) (R06085N_c_Night)
   iso-nLc8Cer Night + GDP-L-fucose Night <=> Monofucosyllactoisooctaosylceramide Night + GDP Night  (cytosol Night)

173. galactoside 2-alpha-L-fucosyltransferase / xyloglucan alpha-(1,2)-fucosyltransferase (FUT1) (FT1) (R06086_c_Night)
   GDP-L-fucose Night + Monofucosyllactoisooctaosylceramide Night <=> G00079 Night + GDP Night  (cytosol Night)

174. galactoside 2-alpha-L-fucosyltransferase / xyloglucan alpha-(1,2)-fucosyltransferase (FUT1) (FT1) (R06156_c_Night)
   Lc4Cer Night + GDP-L-fucose Night <=> IV2Fuc-Lc4Cer Night + GDP Night  (cytosol Night)

175. galactoside 2-alpha-L-fucosyltransferase / xyloglucan alpha-(1,2)-fucosyltransferase (FUT1) (FT1) (R06170_c_Night)
   G00038 Night + GDP-L-fucose Night => Type IB glycolipid Night + GDP Night  (cytosol Night)

176. 6-phosphogluconate dehydrogenase family protein (R01528_c_Night)
   6-Phospho-D-gluconate Night + NADP+ Night => CO2_c Night + D-Ribulose 5-phosphate Night + H+_c Night + NADPH Night  (cytosol Night)

177. prephenate dehydratase family protein (R01373_c_Night)
   Prephenate Night <=> CO2_c Night + H2O_c Night + Phenylpyruvate Night  (cytosol Night)

178. dethiobiotin synthetase (R03182_c_Night)
   7,8-Diaminononanoate Night + ATP_c Night + CO2_c Night => ADP_c Night + Dethiobiotin Night + Orthophosphate_c Night  (cytosol Night)

179. adenylate kinase -related protein (R01547_c_Night)
   dAMP Night + ATP_c Night <=> ADP_c Night + dADP Night  (cytosol Night)

180. nucleoside diphosphate kinase 1 (NDK1) (R01857_c_Night)
   dGDP Night + ATP_c Night <=> ADP_c Night + dGTP_c Night  (cytosol Night)

181. ribonucleoside-diphosphate reductase small chain, putative / ribonucleotide reductase, putative (R02017_c_Night)
   ADP_c Night + Thioredoxin Night => H2O_c Night + Oxidized thioredoxin Night + dADP Night  (cytosol Night)

182. glycosyl hydrolase family protein 37 / trehalase, putative (R00010_c_Night)
   alpha,alpha-Trehalose Night + H2O_c Night => 2 D-Glucose Night  (cytosol Night)

183. glycosyl hydrolase family 20 protein (R00022_c_Night)
   Chitobiose Night + H2O_c Night => 2 N-Acetyl-D-glucosamine Night  (cytosol Night)

184. glycosyl hydrolase family 3 protein (R00026_c_Night)
   Cellobiose Night + H2O_c Night => 2 beta-D-Glucose Night  (cytosol Night)

185. hexokinase, putative (R01600_c_Night)
   ATP_c Night + beta-D-Glucose Night => beta-D-Glucose 6-phosphate Night + ADP_c Night  (cytosol Night)

186. guanylate kinase, putative (R02090_c_Night)
   ATP_c Night + dGMP Night <=> ADP_c Night + dGDP Night  (cytosol Night)

187. nucleoside diphosphate kinase 1 (NDK1) (R02093_c_Night)
   dTDP Night + ATP_c Night <=> ADP_c Night + dTTP_c Night  (cytosol Night)

188. thymidylate kinase - like protein (R02094_c_Night)
   ATP_c Night + dTMP Night <=> ADP_c Night + dTDP Night  (cytosol Night)

189. thymidylate kinase - like protein (R02098_c_Night)
   ATP_c Night + dUMP Night <=> ADP_c Night + dUDP Night  (cytosol Night)

190. nucleoside diphosphate kinase 1 (NDK1) (R02326_c_Night)
   ATP_c Night + dCDP Night <=> ADP_c Night + dCTP_c Night  (cytosol Night)

191. nucleoside diphosphate kinase 1 (NDK1) (R02331_c_Night)
   ATP_c Night + dUDP Night <=> ADP_c Night + dUTP Night  (cytosol Night)

192. pfkB-type carbohydrate kinase family protein (R02750_c_Night)
   2-Deoxy-D-ribose 5-phosphate Night + ADP_c Night <=> Deoxyribose Night + ATP_c Night  (cytosol Night)

193. dephospho-CoA kinase family (R00130_c_Night)
   Dephospho-CoA Night + ATP_c Night => ADP_c Night + CoA_c Night  (cytosol Night)

194. nucleoside diphosphate kinase 1 (NDK1) (R03530_c_Night)
   dIDP Night + ATP_c Night <=> dITP Night + ADP_c Night  (cytosol Night)

195. folylpolyglutamate synthase (fpgs2) (R04241_c_Night)
   ATP_c Night + L-Glutamate_c Night <=> ADP_c Night + Orthophosphate_c Night  (cytosol Night)

196. phosphoribosylamidoimidazole-succinocarboxamide synthase / SAICAR synthetase (PUR7) (R04591_c_Night)
   1-(5-Phospho-D-ribosyl)-5-amino-4-imidazolecarboxylate Night + ATP_c Night + L-Aspartate_c Night <=> 1-(5'-Phosphoribosyl)-5-amino-4-(N-succinocarboxamide)-imidazole Night + ADP_c Night + Orthophosphate_c Night  (cytosol Night)

197. adenylosuccinate lyase, putative / adenylosuccinase, putative (R04559_c_Night)
   1-(5'-Phosphoribosyl)-5-amino-4-(N-succinocarboxamide)-imidazole Night <=> 1-(5'-Phosphoribosyl)-5-amino-4-imidazolecarboxamide Night + Fumarate Night  (cytosol Night)

198. adenine phosphoribosyltransferase 1 (APT1) (R04378_c_Night)
   1-(5'-Phosphoribosyl)-5-amino-4-imidazolecarboxamide Night + Pyrophosphate_c Night <=> 5-Amino-4-imidazolecarboxyamide Night + 5-Phospho-alpha-D-ribose 1-diphosphate Night  (cytosol Night)

199. anthranilate phosphoribosyltransferase (R01073_c_Night)
   N-(5-Phospho-D-ribosyl)anthranilate Night + Pyrophosphate_c Night <=> 5-Phospho-alpha-D-ribose 1-diphosphate Night + Anthranilate Night  (cytosol Night)

200. adenine phosphoribosyltransferase 1 (APT1) (R01229_c_Night)
   GMP Night + Pyrophosphate_c Night <=> Guanine Night + 5-Phospho-alpha-D-ribose 1-diphosphate Night  (cytosol Night)

201. uridine 5'-monophosphate synthase / UMP synthase (PYRE-F) (UMPS) (R01870_c_Night)
   Orotidine 5'-phosphate Night + Pyrophosphate_c Night <=> 5-Phospho-alpha-D-ribose 1-diphosphate Night + Orotate Night  (cytosol Night)

202. phosphoribosyltransferase family protein (R02142_c_Night)
   Pyrophosphate_c Night + Xanthosine 5'-phosphate Night <=> 5-Phospho-alpha-D-ribose 1-diphosphate Night + Xanthine Night  (cytosol Night)

203. quinolinate phosphoribosyl transferase family protein (R03348_c_Night)
   Pyridine-2,3-dicarboxylate Night + 5-Phospho-alpha-D-ribose 1-diphosphate Night => CO2_c Night + Nicotinate D-ribonucleotide Night + Pyrophosphate_c Night  (cytosol Night)

204. 2,3-biphosphoglycerate-independent phosphoglycerate mutase family protein / phosphoglyceromutase family protein (R03367_c_Night)
   3,4-Dihydroxy-trans-cinnamate Night <=> 3,4-Dihydroxystyrene Night + CO2_c Night  (cytosol Night)

205. cyanate lyase family (R03546_c_Night)
   Cyanate Night + HCO3- Night + H+_c Night <=> Carbamate Night + CO2_c Night  (cytosol Night)

206. 2,3-biphosphoglycerate-independent phosphoglycerate mutase family protein / phosphoglyceromutase family protein (R04008_c_Night)
   4-Guanidinobutanal Night + CO2_c Night <=> 2-Oxoarginine Night  (cytosol Night)

207. phosphoribosylaminoimidazole carboxylase family protein / AIR carboxylase family protein (R04209_c_Night)
   1-(5-Phospho-D-ribosyl)-5-amino-4-imidazolecarboxylate Night <=> Aminoimidazole ribotide Night + CO2_c Night  (cytosol Night)

208. thiamine biosynthesis family protein / thiC family protein (R03472_c_Night)
   Aminoimidazole ribotide Night => 4-Amino-5-hydroxymethyl-2-methylpyrimidine Night  (cytosol Night)

209. 2,3-biphosphoglycerate-independent phosphoglycerate mutase family protein / phosphoglyceromutase family protein (R04515_c_Night)
   (4R,5S)-4,5,6-Trihydroxy-2,3-dioxohexanoate Night + H2O_c Night <=> L-Xylonate Night + CO2_c Night  (cytosol Night)

210. 2,3-biphosphoglycerate-independent phosphoglycerate mutase family protein / phosphoglyceromutase family protein (R04784_c_Night)
   H2O_c Night + (4R,5S)-4,5,6-Trihydroxy-2,3-dioxohexanoate Night <=> L-Lyxonate Night + CO2_c Night  (cytosol Night)

211. UbiA prenyltransferase family protein (R05617_c_Night)
   1,4-Dihydroxy-2-naphthoate Night + all-trans-Octaprenyl diphosphate Night <=> 2-Demethylmenaquinone Night + CO2_c Night + Pyrophosphate_c Night  (cytosol Night)

212. UbiE/COQ5 methyltransferase family protein (R04993_c_Night)
   2-Demethylmenaquinone Night + S-Adenosyl-L-methionine Night => Menaquinone Night + S-Adenosyl-L-homocysteine Night  (cytosol Night)

213. adenosylhomocysteinase, putative / S-adenosyl-L-homocysteine hydrolase, putative / AdoHcyase, putative (R00192_c_Night)
   S-Adenosyl-L-homocysteine Night + H2O_c Night => L-Homocysteine Night + Adenosine Night  (cytosol Night)

214. Adenosine ribohydrolase (R01245_c_Night)
   Adenosine Night + H2O_c Night => Adenine Night + D-Ribose Night  (cytosol Night)

215. Adenine aminohydrolase (R01244_c_Night)
   Adenine Night + H2O_c Night => Hypoxanthine Night + NH3_c Night  (cytosol Night)

216. xanthine dehydrogenase, putative (R01769_c_Night)
   H2O_c Night + Hypoxanthine Night + Oxygen_c Night => H2O2 Night + Xanthine Night  (cytosol Night)

217. peroxidase, putative (R00602_c_Night)
   Methanol Night + H2O2 Night => Formaldehyde Night + 2 H2O_c Night  (cytosol Night)

218. glycosyl hydrolase family 31, located in endomembrane system (R00028_c_Night)
   H2O_c Night + Maltose_c Night => 2 alpha-D-Glucose_c Night  (cytosol Night)

219. aldose 1-epimerase family protein (R01602_c_Night)
   alpha-D-Glucose_c Night <=> beta-D-Glucose Night  (cytosol Night)

220. glycosyl hydrolase family 35 protein (R04783_c_Night)
   3-Ketolactose Night + H2O_c Night <=> 3-Keto-beta-D-galactose Night + beta-D-Glucose Night  (cytosol Night)

221. hexokinase, putative (R01786_c_Night)
   ATP_c Night + alpha-D-Glucose_c Night => ADP_c Night + alpha-D-Glucose 6-phosphate_c Night  (cytosol Night)

222. Carbon-dioxide:ammonia ligase (R00149_c_Night)
   2 ATP_c Night + CO2_c Night + H2O_c Night + NH3_c Night <=> 2 ADP_c Night + Carbamoyl phosphate Night + Orthophosphate_c Night  (cytosol Night)

223. ATP:choline phosphotransferase (R01021_c_Night)
   ATP_c Night + Choline Night <=> ADP_c Night + Choline phosphate Night  (cytosol Night)

224. ATP:nucleoside-phosphate phosphotransferase (R00158_c_Night)
   ATP_c Night + UMP Night <=> ADP_c Night + UDP Night  (cytosol Night)

225. uridine monophosphate kinase (R00512_c_Night)
   ATP_c Night + CMP Night <=> ADP_c Night + CDP Night  (cytosol Night)

226. xylose isomerase family protein (R01639_c_Night)
   ATP_c Night + D-Xylulose Night <=> ADP_c Night + D-Xylulose 5-phosphate Night  (cytosol Night)

227. apyrase (R00122_c_Night)
   ADP_c Night + H2O_c Night => AMP_c Night + Orthophosphate_c Night  (cytosol Night)

228. acetyl-CoA synthetase (acetate-CoA ligase), putative (R00926_c_Night)
   Propinol adenylate Night + CoA_c Night <=> AMP_c Night + Propanoyl-CoA Night  (cytosol Night)

229. adenylosuccinate lyase, putative / adenylosuccinase, putative (R01083_c_Night)
   N6-(1,2-Dicarboxyethyl)-AMP Night <=> Fumarate Night + AMP_c Night  (cytosol Night)

230. arginosuccinate synthase family (R01954_c_Night)
   ATP_c Night + L-Aspartate_c Night + L-Citrulline_c Night <=> AMP_c Night + N-(L-Arginino)succinate Night + Pyrophosphate_c Night  (cytosol Night)

231. aminoacyl-tRNA synthetase family protein (R03038_c_Night)
   ATP_c Night + L-Alanine_c Night + tRNA(Ala)_c Night <=> AMP_c Night + L-Alanyl-tRNA_c Night + Pyrophosphate_c Night  (cytosol Night)

232. arginyl-tRNA synthetase, putative / arginine--tRNA ligase, putative (R03646_c_Night)
   ATP_c Night + L-Arginine Night + tRNA(Arg)_c Night <=> AMP_c Night + L-Arginyl-tRNA(Arg)_c Night + Pyrophosphate_c Night  (cytosol Night)

233. HPPK, 2-amino-4-hydroxy-6-hydroxymethyldihydropteridine diphosphokinase (R03503_c_Night)
   2-Amino-4-hydroxy-6-hydroxymethyl-7,8-dihydropteridine Night + ATP_c Night <=> 2-Amino-7,8-dihydro-4-hydroxy-6-(diphosphooxymethyl)pteridine Night + AMP_c Night  (cytosol Night)

234. dihydropteroate synthase (R03067_c_Night)
   2-Amino-7,8-dihydro-4-hydroxy-6-(diphosphooxymethyl)pteridine Night + 4-Aminobenzoate Night <=> Dihydropteroate Night + Pyrophosphate_c Night  (cytosol Night)

235. folylpolyglutamate synthase (fpgs2) (R02237_c_Night)
   Dihydropteroate Night + ATP_c Night + L-Glutamate_c Night => ADP_c Night + Dihydrofolate Night + Orthophosphate_c Night  (cytosol Night)

236. ATIPT6 (Arabidopsis thaliana isopentenyltransferase 6); adenylate dimethylallyltransferase  [SP:tr:Q9C6L1_ARATH] (R08052_c_Night)
   ADP_c Night + Dimethylallyl diphosphate Night => Isopnetenyladenosine-5'-diphosphate Night + Pyrophosphate_c Night  (cytosol Night)

237. CYP735A2 (cytochrome P450, family 735, subfamily A, polypeptide 2); oxygen binding  [SP:tr:Q9ZW95_ARATH] (R08054_c_Night)
   Isopnetenyladenosine-5'-diphosphate Night + Oxygen_c Night + Reduced flavoprotein Night => trans-Zeatin riboside diphosphate Night + H2O_c Night + Oxidized flavoprotein Night  (cytosol Night)

238. hydroxymethylbilane synthase (porphobilinogen deaminase, chloroplast) (pre-uroporphyrinogen synthase) (R00084_c_Night)
   H2O_c Night + 4 Porphobilinogen Night => Hydroxymethylbilane Night + 4 NH3_c Night  (cytosol Night)

239. 4.2.1.75 (R03165_c_Night)
   Hydroxymethylbilane Night => H2O_c Night + Uroporphyrinogen III Night  (cytosol Night)

240. urease, putative / urea amidohydrolase, putative (R00131_c_Night)
   Urea Night + H2O_c Night => CO2_c Night + 2 NH3_c Night  (cytosol Night)

241. 3-isopropylmalate dehydrogenase, chloroplast, putative (R00994_c_Night)
   2-Oxobutanoate Night + CO2_c Night + H+_c Night + NADH Night <=> D-erythro-3-Methylmalate Night + NAD+ Night  (cytosol Night)

242. glutamate dehydrogenase, putative (R00243_c_Night)
   H2O_c Night + L-Glutamate_c Night + NAD+ Night => 2-Oxoglutarate_c Night + H+_c Night + NADH Night + NH3_c Night  (cytosol Night)

243. alanine aminotransferase, putative (R00258_c_Night)
   2-Oxoglutarate_c Night + L-Alanine_c Night <=> L-Glutamate_c Night + Pyruvate_c Night  (cytosol Night)

244. arginine biosynthesis protein ArgJ family (R00259_c_Night)
   Acetyl-CoA Night + L-Glutamate_c Night => N-Acetyl-L-glutamate Night + CoA_c Night  (cytosol Night)

245. acetyl-CoA C-acyltransferase, putative / 3-ketoacyl-CoA thiolase, putative (R00238_c_Night)
   2 Acetyl-CoA Night <=> Acetoacetyl-CoA Night + CoA_c Night  (cytosol Night)

246. 3-hydroxybutyryl-CoA dehydrogenase, putative (R01976_c_Night)
   (S)-3-Hydroxybutanoyl-CoA Night + NADP+ Night <=> Acetoacetyl-CoA Night + H+_c Night + NADPH Night  (cytosol Night)

247. hydroxymethylglutaryl-CoA synthase / HMG-CoA synthase / 3-hydroxy-3-methylglutaryl coenzyme A synthase (R01978_c_Night)
   CoA_c Night + (S)-3-Hydroxy-3-methylglutaryl-CoA Night <=> Acetoacetyl-CoA Night + Acetyl-CoA Night + H2O_c Night  (cytosol Night)

248. acetyl-CoA carboxylase 1 (ACC1) (R00742_c_Night)
   ATP_c Night + Acetyl-CoA Night + HCO3- Night => ADP_c Night + Malonyl-CoA Night + Orthophosphate_c Night  (cytosol Night)

249. R00126_c_Night
   ADP_c Night + ATP_c Night => Orthophosphate_c Night + P1,P4-Bis(5'-adenosyl) tetraphosphate Night  (cytosol Night)

250. adenylosuccinate synthetase (ADSS) (R01135_c_Night)
   GTP_c Night + IMP Night + L-Aspartate_c Night <=> GDP Night + N6-(1,2-Dicarboxyethyl)-AMP Night + Orthophosphate_c Night  (cytosol Night)

251. inositol-1(or 4)-monophosphatase, putative / inositol monophosphatase, putative / IMPase, putative (R01185_c_Night)
   H2O_c Night + Inositol 1-phosphate Night <=> myo-Inositol Night + Orthophosphate_c Night  (cytosol Night)

252. glycosyl hydrolase family 35 protein (R01679_c_Night)
   Lactose Night + Orthophosphate_c Night => Lactose 6-phosphate Night + H2O_c Night  (cytosol Night)

253. proline iminopeptidase (R00135_c_Night)
   H2O_c Night => L-Proline Night  (cytosol Night)

254. pyrroline-5-carboxylate reductase (R01248_c_Night)
   L-Proline Night + NAD+ Night <=> (S)-1-Pyrroline-5-carboxylate Night + H+_c Night + NADH Night  (cytosol Night)

255. succinate-semialdehyde dehydrogenase (SSADH1) (R00713_c_Night)
   Succinate semialdehyde Night + H2O_c Night + NAD+ Night <=> H+_c Night + NADH Night + Succinate_c Night  (cytosol Night)

256. alcohol dehydrogenase, putative (R00754_c_Night)
   Ethanol Night + NAD+ Night <=> Acetaldehyde Night + H+_c Night + NADH Night  (cytosol Night)

257. threonine aldolase family protein (R00750_c_Night)
   Acetaldehyde Night + Pyruvate_c Night <=> 4-Hydroxy-2-oxopentanoate Night  (cytosol Night)

258. ferredoxin--nitrite reductase, putative (R00790_c_Night)
   6 Reduced ferredoxin Night + 7 H+_c Night + Nitrite_c Night => 6 Oxidized ferredoxin Night + 2 H2O_c Night + NH3_c Night  (cytosol Night)

259. bis(5'-adenosyl)-triphosphatase-related; also similar to fragile histidine triad (R00187_c_Night)
   P1,P3-Bis(5'-adenosyl) triphosphate Night + H2O_c Night => ADP_c Night + AMP_c Night  (cytosol Night)

260. R00157_c_Night
   AMP_c Night + UTP_c Night => ADP_c Night + UDP Night  (cytosol Night)

261. sucrose synthase, putative / sucrose-UDP glucosyltransferase, putative (R00806_c_Night)
   D-Fructose Night + UDP-glucose Night <=> Sucrose_c Night + UDP Night  (cytosol Night)

262. alpha-xylosidase, putative (R00801_c_Night)
   H2O_c Night + Sucrose_c Night => D-Fructose Night + D-Glucose Night  (cytosol Night)

263. pfkB-type carbohydrate kinase family protein (R00867_c_Night)
   ATP_c Night + D-Fructose Night => ADP_c Night + beta-D-Fructose 6-phosphate Night  (cytosol Night)

264. sucrose-phosphate synthase, putative (R00766_c_Night)
   beta-D-Fructose 6-phosphate Night + UDP-glucose Night => Sucrose 6-phosphate Night + UDP Night  (cytosol Night)

265. beta-fructosidase (BFRUCT4) / beta-fructofuranosidase / invertase, vacuolar (R03921_c_Night)
   H2O_c Night + Sucrose 6-phosphate Night => alpha-D-Glucose 6-phosphate_c Night + beta-D-Fructose_c Night  (cytosol Night)

266. phosphoglucomutase, cytoplasmic, putative / glucose phosphomutase, putative (R00959_c_Night)
   D-Glucose 1-phosphate Night <=> alpha-D-Glucose 6-phosphate_c Night  (cytosol Night)

267. glycosyl transferase family 20 protein / trehalose-phosphatase family protein (R02737_c_Night)
   UDP-glucose Night + alpha-D-Glucose 6-phosphate_c Night => alpha,alpha'-Trehalose 6-phosphate Night + UDP Night  (cytosol Night)

268. glycosyl transferase family 2 protein (R01005_c_Night)
   Dolichyl phosphate Night + UDP-glucose Night <=> Dolichyl beta-D-glucosyl phosphate Night + UDP Night  (cytosol Night)

269. ribonucleoside-diphosphate reductase small chain, putative / ribonucleotide reductase, putative (R02018_c_Night)
   Thioredoxin Night + UDP Night => dUDP Night + H2O_c Night + Oxidized thioredoxin Night  (cytosol Night)

270. 5-oxoprolinase -related protein (R00251_c_Night)
   5-Oxoproline Night + ATP_c Night + 2 H2O_c Night => ADP_c Night + L-Glutamate_c Night + Orthophosphate_c Night  (cytosol Night)

271. glutamate decarboxylase 2 (GAD 2) (R00261_c_Night)
   L-Glutamate_c Night => 4-Aminobutanoate Night + CO2_c Night  (cytosol Night)

272. aspartate aminotransferase, cytoplasmic isozyme 2 / transaminase A (ASP4) (R00355_c_Night)
   2-Oxoglutarate_c Night + L-Aspartate_c Night <=> L-Glutamate_c Night + Oxaloacetate_c Night  (cytosol Night)

273. ornithine--oxo-acid aminotransferase (ornithine aminotransferase/ornithine ketoacid aminotransferase), putative (R00667_c_Night)
   2-Oxoglutarate_c Night + L-Ornithine_c Night <=> L-Glutamate 5-semialdehyde Night + L-Glutamate_c Night  (cytosol Night)

274. delta 1-pyrroline-5-carboxylate synthetase A / P5CS A (P5CS1) (R03313_c_Night)
   L-Glutamate 5-semialdehyde Night + NADP+ Night + Orthophosphate_c Night <=> H+_c Night + L-Glutamyl 5-phosphate Night + NADPH Night  (cytosol Night)

275. nitrate reductase 2 (NR2) (R00794_c_Night)
   H+_c Night + NADH Night + Nitrate_c Night => H2O_c Night + NAD+ Night + Nitrite_c Night  (cytosol Night)

276. carbon-nitrogen hydrolase family protein (R00257_c_Night)
   Deamino-NAD+ Night + ATP_c Night + H2O_c Night + L-Glutamine_c Night => AMP_c Night + L-Glutamate_c Night + NAD+ Night + Pyrophosphate_c Night  (cytosol Night)

277. aspartate aminotransferase, cytoplasmic isozyme 2 / transaminase A (ASP4) (R00694_c_Night)
   2-Oxoglutarate_c Night + L-Phenylalanine Night <=> Phenylpyruvate Night + L-Glutamate_c Night  (cytosol Night)

278. aspartate aminotransferase, cytoplasmic isozyme 2 / transaminase A (ASP4) (R00734_c_Night)
   L-Tyrosine Night + 2-Oxoglutarate_c Night <=> 3-(4-Hydroxyphenyl)pyruvate Night + L-Glutamate_c Night  (cytosol Night)

279. 4-hydroxyphenylpyruvate dioxygenase (HPD) (R02521_c_Night)
   3-(4-Hydroxyphenyl)pyruvate Night + Oxygen_c Night => CO2_c Night + Homogentisate Night  (cytosol Night)

280. 2,3-biphosphoglycerate-independent phosphoglycerate mutase family protein / phosphoglyceromutase family protein (R02518_c_Night)
   Homogentisate Night + NADPH Night + Oxygen_c Night => Gentisate aldehyde Night + CO2_c Night + H2O_c Night + H+_c Night + NADP+ Night  (cytosol Night)

281. UDP-glucose 6-dehydrogenase, putative (R00286_c_Night)
   UDP-glucose Night + H2O_c Night + 2 NAD+ Night => UDP-glucuronate Night + H+_c Night + 2 NADH Night  (cytosol Night)

282. dihydroxyacetone 3-phosphate reductase (dhaprd) (R00842_c_Night)
   sn-Glycerol 3-phosphate Night + NAD+ Night <=> Glycerone phosphate_c Night + H+_c Night + NADH Night  (cytosol Night)

283. glycerol-3-phosphate dehydrogenase, putative (R00848_c_Night)
   FAD Night + sn-Glycerol 3-phosphate Night <=> FADH2 Night + Glycerone phosphate_c Night  (cytosol Night)

284. acyl-CoA dehydrogenase-related (R00924_c_Night)
   Propanoyl-CoA Night + FAD Night <=> Propenoyl-CoA Night + FADH2 Night  (cytosol Night)

285. methylenetetrahydrofolate reductase 1 (MTHFR1) (R01222_c_Night)
   5,10-Methylenetetrahydrofolate Night + FADH2 Night <=> 5-Methyltetrahydrofolate Night + FAD Night  (cytosol Night)

286. 5-Methyltetrahydrofolate:L-homocysteine S-methyltransferase (R00946_c_Night)
   5-Methyltetrahydrofolate Night + L-Homocysteine Night => L-Methionine Night + Tetrahydrofolate Night  (cytosol Night)

287. methionyl-tRNA synthetase / methionine--tRNA ligase / MetRS (cpMetRS) (R03659N_c_Night)
   ATP_c Night + L-Methionine Night + tRNA(Met)_c Night => AMP_c Night + L-Methionyl-tRNA(Met)_c Night + Pyrophosphate_c Night  (cytosol Night)

288. UDP-N-acetylglucosamine pyrophosphorylase-related (R00415_c_Night)
   N-Acetyl-D-glucosamine 1-phosphate Night + UTP_c Night <=> UDP-N-acetyl-D-glucosamine Night + Pyrophosphate_c Night  (cytosol Night)

289. galactose-1-phosphate uridyl transferase-related protein (R00502_c_Night)
   alpha-D-Galactose 1-phosphate Night + UTP_c Night <=> Pyrophosphate_c Night + UDP-D-galactose Night  (cytosol Night)

290. glucose-1-phosphate adenylyltransferase, putative / ADP-glucose pyrophosphorylase, putative (APS2) (R00948_c_Night)
   ATP_c Night + D-Glucose 1-phosphate Night <=> ADP-glucose Night + Pyrophosphate_c Night  (cytosol Night)

291. ADP-sugar diphosphatase (R00951_c_Night)
   ADP-glucose Night + H2O_c Night => AMP_c Night + D-Glucose 1-phosphate Night  (cytosol Night)

292. UDP-glucose pyrophosphorylase (R00289_c_Night)
   D-Glucose 1-phosphate Night + UTP_c Night => Pyrophosphate_c Night + UDP-glucose Night  (cytosol Night)

293. acetyl-CoA synthetase (acetate-CoA ligase), putative (R01354_c_Night)
   Propanoate Night + ATP_c Night <=> Propinol adenylate Night + Pyrophosphate_c Night  (cytosol Night)

294. sulfate adenylyltransferase 3 / ATP-sulfurylase 3 (APS3) (R04929_c_Night)
   Selenate Night + ATP_c Night <=> Adenylylselenate Night + Pyrophosphate_c Night  (cytosol Night)

295. Adenylyl sulfate kinase 1 (AKN1) (R04928_c_Night)
   Adenylylselenate Night + ATP_c Night => 3'-Phosphoadenylylselenate Night + ADP_c Night  (cytosol Night)

296. dehydrodolichyl diphosphate synthase / DEDOL-PP synthase (DPS) (R05555_c_Night)
   Isopentenyl diphosphate Night + trans,trans-Farnesyl diphosphate Night <=> trans,trans,cis-Geranylgeranyl diphosphate Night + Pyrophosphate_c Night  (cytosol Night)

297. geranylgeranyl transferase type II beta subunit, putative / RAB geranylgeranyltransferase beta subunit, putative (R05556_c_Night)
   Isopentenyl diphosphate Night + trans,trans,cis-Geranylgeranyl diphosphate Night <=> Dehydrodolichol diphosphate Night + Pyrophosphate_c Night  (cytosol Night)

298. Pyrophosphate phosphohydrolase (R00004_c_Night)
   H2O_c Night + Pyrophosphate_c Night => 2 Orthophosphate_c Night  (cytosol Night)

299. acid phosphatase survival protein SurE, putative (R01968_c_Night)
   dGMP Night + H2O_c Night <=> Deoxyguanosine Night + Orthophosphate_c Night  (cytosol Night)

300. deoxyguanosine kinase (R01967_c_Night)
   ATP_c Night + Deoxyguanosine Night => ADP_c Night + dGMP Night  (cytosol Night)

301. purine-nucleoside phosphorylase (R01969_c_Night)
   Deoxyguanosine Night + Orthophosphate_c Night <=> 2-Deoxy-D-ribose 1-phosphate Night + Guanine Night  (cytosol Night)

302. purine-nucleoside phosphorylase (R02557_c_Night)
   Deoxyadenosine Night + Orthophosphate_c Night <=> 2-Deoxy-D-ribose 1-phosphate Night + Adenine Night  (cytosol Night)

303. 2-Deoxy-D-ribose 1-phosphate 1,5-phosphomutase (R02749_c_Night)
   2-Deoxy-D-ribose 1-phosphate Night <=> 2-Deoxy-D-ribose 5-phosphate Night  (cytosol Night)

304. R02484_c_Night
   Deoxyuridine Night + Orthophosphate_c Night <=> 2-Deoxy-D-ribose 1-phosphate Night + Uracil Night  (cytosol Night)

305. tRNA pseudouridine synthase family protein (R01055_c_Night)
   D-Ribose 5-phosphate Night + Uracil Night <=> Pseudouridine 5'-phosphate Night + H2O_c Night  (cytosol Night)

306. glycosyl hydrolase family 17 protein (R00308_c_Night)
   H2O_c Night => D-Glucose Night  (cytosol Night)

307. riboflavin biosynthesis protein, putative (R00425_c_Night)
   GTP_c Night + 3 H2O_c Night => 2,5-Diamino-6-hydroxy-4-(5'-phosphoribosylamino)pyrimidine Night + Formate Night + Pyrophosphate_c Night  (cytosol Night)

308. cytidine/deoxycytidylate deaminase family protein (R03459_c_Night)
   2,5-Diamino-6-hydroxy-4-(5'-phosphoribosylamino)pyrimidine Night + H2O_c Night => 5-Amino-6-(5'-phosphoribosylamino)uracil Night + NH3_c Night  (cytosol Night)

309. cytidine/deoxycytidylate deaminase family protein (R03458_c_Night)
   5-Amino-6-(5'-phosphoribosylamino)uracil Night + H+_c Night + NADPH Night => 5-Amino-6-(5'-phosphoribitylamino)uracil Night + NADP+ Night  (cytosol Night)

310. aldehyde dehydrogenase, mitochondrial (ALDH3) (R01986_c_Night)
   4-Aminobutanal Night + H2O_c Night + NADP+ Night => 4-Aminobutanoate Night + NADPH Night  (cytosol Night)

311. methylenetetrahydrofolate reductase 2 (MTHFR2) (R01224_c_Night)
   5,10-Methylenetetrahydrofolate Night + H+_c Night + NADPH Night => 5-Methyltetrahydrofolate Night + NADP+ Night  (cytosol Night)

312. betaine-aldehyde dehydrogenase, putative (R02566_c_Night)
   Betaine aldehyde Night + H2O_c Night + NADP+ Night => Betaine Night + NADPH Night  (cytosol Night)

313. thioredoxin reductase 2 / NADPH-dependent thioredoxin reductase 2 (NTR2) (R02016_c_Night)
   Oxidized thioredoxin Night + H+_c Night + NADPH Night => Thioredoxin Night + NADP+ Night  (cytosol Night)

314. cinnamyl-alcohol dehydrogenase (CAD) (R02593_c_Night)
   Coniferyl alcohol_c Night + NADP+ Night <=> Coniferyl aldehyde Night + H+_c Night + NADPH Night  (cytosol Night)

315. L-iditol 2-dehydrogenase (sorbitol dehydrogenase), putative (R00875_c_Night)
   D-Sorbitol Night + NAD+ Night <=> D-Fructose Night + H+_c Night + NADH Night  (cytosol Night)

316. xylose isomerase family protein (R00878_c_Night)
   alpha-D-Glucose_c Night <=> D-Fructose Night  (cytosol Night)

317. bifunctional dihydrofolate reductase-thymidylate synthase 1 / DHFR-TS (THY-1) (R00936_c_Night)
   Dihydrofolate Night + H+_c Night + NADH Night => Tetrahydrofolate Night + NAD+ Night  (cytosol Night)

318. methylmalonate-semialdehyde dehydrogenase, putative (R00705_c_Night)
   3-Oxopropanoate Night + CoA_c Night + NAD+ Night => Acetyl-CoA Night + CO2_c Night + H+_c Night + NADH Night  (cytosol Night)

319. 2-isopropylmalate synthase, putative (R01213_c_Night)
   3-Methyl-2-oxobutanoic acid Night + Acetyl-CoA Night + H2O_c Night => (2S)-2-Isopropylmalate Night + CoA_c Night  (cytosol Night)

320. ATP-citrate synthase, putative / ATP-citrate (pro-S-)-lyase, putative / citrate cleavage enzyme, putative (R00352_c_Night)
   ATP_c Night + Citrate_c Night + CoA_c Night => ADP_c Night + Acetyl-CoA Night + Orthophosphate_c Night + Oxaloacetate_c Night  (cytosol Night)

321. hydroxymethylglutaryl-CoA lyase, putative / 3-hydroxy-3-methylglutarate-CoA lyase, putative / HMG-CoA lyase, putative (R01360_c_Night)
   (S)-3-Hydroxy-3-methylglutaryl-CoA Night <=> Acetoacetate Night + Acetyl-CoA Night  (cytosol Night)

322. fumarylacetoacetase, putative (R01364_c_Night)
   Acetoacetate Night + Fumarate Night <=> 4-Fumarylacetoacetate Night + H2O_c Night  (cytosol Night)

323. asparaginase (R00485_c_Night)
   L-Asparagine Night + H2O_c Night => L-Aspartate_c Night + NH3_c Night  (cytosol Night)

324. L-aspartate oxidase family (R00481_c_Night)
   L-Aspartate_c Night + Oxygen_c Night => H2O2 Night + Iminoaspartate Night  (cytosol Night)

325. copper amine oxidase, putative (R01151_c_Night)
   Putrescine Night + H2O_c Night + Oxygen_c Night <=> 4-Aminobutanal Night + H2O2 Night + NH3_c Night  (cytosol Night)

326. dihydroorotate dehydrogenase precursor (dihydroorotate oxidase) (sp|P32746) (R01867_c_Night)
   (S)-Dihydroorotate Night + Oxygen_c Night <=> Orotate Night + H2O2 Night  (cytosol Night)

327. CTP synthase, putative / UTP--ammonia ligase, putative (R00571_c_Night)
   ATP_c Night + NH3_c Night + UTP_c Night => ADP_c Night + CTP_c Night + Orthophosphate_c Night  (cytosol Night)

328. phosphatidate cytidylyltransferase / CDP-diglyceride synthetase (CDS1) (R01799_c_Night)
   CTP_c Night + Phosphatidate Night => CDP-diacylglycerol Night + Pyrophosphate_c Night  (cytosol Night)

329. phosphatidylglycerolphosphate synthase (PGS1) (R01801_c_Night)
   CDP-diacylglycerol Night + sn-Glycerol 3-phosphate Night => Phosphatidylglycerophosphate Night + CMP Night  (cytosol Night)

330. acid phosphatase survival protein SurE, putative (R00511_c_Night)
   CMP Night + H2O_c Night => Cytidine Night + Orthophosphate_c Night  (cytosol Night)

331. cytidine deaminase (CDD) / cytidine aminohydrolase (R01878_c_Night)
   Cytidine Night + H2O_c Night => NH3_c Night + Uridine Night  (cytosol Night)

332. phenylalanine ammonia-lyase 1 (PAL1) (R00697_c_Night)
   L-Phenylalanine Night <=> trans-Cinnamate Night + NH3_c Night  (cytosol Night)

333. anthranilate synthase beta subunit, putative (R00985_c_Night)
   Chorismate Night + NH3_c Night => Anthranilate Night + H2O_c Night + Pyruvate_c Night  (cytosol Night)

334. gamma-glutamyltranspeptidase family protein (R00494_c_Night)
   Glutathione Night + H2O_c Night => Cys-Gly Night + L-Glutamate_c Night  (cytosol Night)

335. peptidase M1 family protein (R00899_c_Night)
   Cys-Gly Night + H2O_c Night => Glycine_c Night + L-Cysteine Night  (cytosol Night)

336. alanine--glyoxylate aminotransferase, putative / beta-alanine-pyruvate aminotransferase, putative / AGT, putative (R00369_c_Night)
   Glyoxylate Night + L-Alanine_c Night <=> Glycine_c Night + Pyruvate_c Night  (cytosol Night)

337. glutathione synthetase (GSH2) (R00497_c_Night)
   gamma-L-Glutamyl-L-cysteine Night + ATP_c Night + Glycine_c Night => ADP_c Night + Glutathione Night + Orthophosphate_c Night  (cytosol Night)

338. gamma-glutamyltranspeptidase family protein (R01262_c_Night)
   L-Amino acid Night + Glutathione Night => (5-L-Glutamyl)-L-amino acid Night + Cys-Gly Night  (cytosol Night)

339. lactoylglutathione lyase, putative / glyoxalase I, putative (R02530_c_Night)
   (R)-S-Lactoylglutathione Night <=> Glutathione Night + Methylglyoxal Night  (cytosol Night)

340. glutathione S-transferase, putative (R03522_c_Night)
   RX Night + Glutathione Night => HX Night + R-S-Glutathione Night  (cytosol Night)

341. gamma-glutamyltranspeptidase family protein (R03916_c_Night)
   H2O_c Night + R-S-Glutathione Night => R-S-Alanylglycine Night + L-Glutamate_c Night  (cytosol Night)

342. glucosamine--fructose-6-phosphate aminotransferase [isomerizing], putative / hexosephosphate aminotransferase, putative / glucosamine-6-phosphate synthase, putative / D-fructose-6-phosphate amidotransferase, putative / GLCN6P synthase, putative (R00768_c_Night)
   D-Fructose 6-phosphate Night + L-Glutamine_c Night <=> D-Glucosamine 6-phosphate Night + L-Glutamate_c Night  (cytosol Night)

343. GCN5-related N-acetyltransferase (GNAT) family (R02058_c_Night)
   Acetyl-CoA Night + D-Glucosamine 6-phosphate Night <=> N-Acetyl-D-glucosamine 6-phosphate Night + CoA_c Night  (cytosol Night)

344. acetyl-CoA C-acyltransferase, putative / 3-ketoacyl-CoA thiolase, putative (R00829_c_Night)
   3-Oxoadipyl-CoA Night + CoA_c Night => Succinyl-CoA Night + Acetyl-CoA Night  (cytosol Night)

345. 3-oxoacyl-[acyl-carrier-protein] synthase III, chloroplast / beta-ketoacyl-ACP synthase III / 3-ketoacyl-acyl carrier protein synthase III (KAS III) (R01624_c_Night)
   Acetyl-CoA Night <=> Acetyl-[acyl-carrier protein] Night + CoA_c Night  (cytosol Night)

346. 3-oxoacyl-[acyl-carrier-protein] synthase III, chloroplast / beta-ketoacyl-ACP synthase III / 3-ketoacyl-acyl carrier protein synthase III (KAS III) (R04355_c_Night)
   Acetyl-[acyl-carrier protein] Night + Malonyl-[acyl-carrier protein] Night => Acetoacetyl-[acp] Night + CO2_c Night  (cytosol Night)

347. 3-oxoacyl-[acyl-carrier protein] reductase, chloroplast / 3-ketoacyl-acyl carrier protein reductase (R04533_c_Night)
   (3R)-3-Hydroxybutanoyl-[acyl-carrier protein] Night + NADP+ Night <=> Acetoacetyl-[acp] Night + NADPH Night  (cytosol Night)

348. 3-hydroxy-3-methylglutaryl-CoA reductase 1 / HMG-CoA reductase 1 (HMG1) (R02082_c_Night)
   2 H+_c Night + 2 NADPH Night + (S)-3-Hydroxy-3-methylglutaryl-CoA Night => (R)-Mevalonate Night + CoA_c Night + 2 NADP+ Night  (cytosol Night)

349. acetyl-CoA C-acyltransferase, putative / 3-ketoacyl-CoA thiolase, putative (R00927_c_Night)
   2-Methylacetoacetyl-CoA Night + CoA_c Night => Acetyl-CoA Night + Propanoyl-CoA Night  (cytosol Night)

350. acyl-CoA dehydrogenase-related (R04432_c_Night)
   Electron-transferring flavoprotein Night + Propanoyl-CoA Night <=> Reduced electron-transferring flavoprotein Night + Propenoyl-CoA Night  (cytosol Night)

351. enoyl-CoA hydratase/isomerase family protein (R03045_c_Night)
   3-Hydroxypropionyl-CoA Night <=> H2O_c Night + Propenoyl-CoA Night  (cytosol Night)

352. sulfite oxidase (R00533_c_Night)
   Sulfite Night + H2O_c Night + Oxygen_c Night => H2O2 Night + Sulfate_c Night  (cytosol Night)

353. sulfate adenylyltransferase 3 / ATP-sulfurylase 3 (APS3) (R00529_c_Night)
   ATP_c Night + Sulfate_c Night => Adenylyl sulfate Night + Pyrophosphate_c Night  (cytosol Night)

354. UDP-N-acetylglucosamine pyrophosphorylase-related (R00416_c_Night)
   N-Acetyl-alpha-D-glucosamine 1-phosphate Night + UTP_c Night <=> Pyrophosphate_c Night + UDP-N-acetyl-D-glucosamine Night  (cytosol Night)

355. nicotinate phosphoribosyltransferase family protein , NAPRTase family protein (R01724_c_Night)
   Nicotinate D-ribonucleotide Night + Pyrophosphate_c Night <=> Nicotinate Night + 5-Phospho-alpha-D-ribose 1-diphosphate Night  (cytosol Night)

356. 1-(5-Phospho-D-ribosyl)-ATP:pyrophosphate phosphoribosyl-transferase (R01071_c_Night)
   5-Phospho-alpha-D-ribose 1-diphosphate Night + ATP_c Night => Phosphoribosyl-ATP Night + Pyrophosphate_c Night  (cytosol Night)

357. histidine biosynthesis bifunctional protein (HISIE) (R04035_c_Night)
   Phosphoribosyl-ATP Night + H2O_c Night => Phosphoribosyl-AMP Night + Pyrophosphate_c Night  (cytosol Night)